No description (dengxiao01/model_contorl): Fructose and mannose metabolism
Organism: Aspergillus fumigatus Af293
3 reactions and 3 genes.
The model file names no subsystems; reactions are grouped by the subsystem or pathway that their identifiers have in BiGG, VMH, KEGG or MetaCyc, so a group may be only a fragment of its pathway.

1. mnxr106668, EC 2.7.1.1, 2.7.1.4
   beta-D-fructose 6-phosphate + H(+) + ADP <-> ATP + D-fructose  (generic compartment 1)
   Genes: hxkA;AFUA_7G04040

2. mnxr145654, EC 1.1.1.11, 1.1.1.67
   NADH + H(+) + D-fructose <-> D-mannitol + NAD(+)  (generic compartment 1)
   Genes: M2DH [AFUA_4G14450]

3. mnxr145509, EC 2.7.7.13
   GTP + alpha-D-mannose 1-phosphate + H(+) <-> GDP-alpha-D-mannose + diphosphate  (generic compartment 1)
   Genes: mpg1;AFUA_4G11510